FSW8-bin-2_model_KBase_model (celawson87/reverseEcology): Arginine and proline metabolism
Organism: an organism or community that the file does not name
22 reactions and 19 genes.
The model file names no subsystems; reactions are grouped by the subsystem or pathway that their identifiers have in BiGG, VMH, KEGG or MetaCyc, so a group may be only a fragment of its pathway.

1. Creatinine iminohydrolase, EC 3.5.4.1, 3.5.4.21
   H2O + H+ + Creatinine <=> NH3 + N-Methylhydantoin  (cytosol_0)
   Genes: FSW8-bin-2.genome.CDS.2097

2. 1-Pyrroline-4-hydroxy-2-carboxylate aminohydrolase (decyclizing), EC 3.5.4.22
   NH3 + 2,5-Dioxopentanoate => H2O + H+ + 1-Pyrroline-4-hydroxy-2-carboxylate  (cytosol_0)
   Genes: FSW8-bin-2.genome.CDS.2099

3. L-glutamate 5-semialdehyde dehydratase (spontaneous)
   L-Glutamate5-semialdehyde => H2O + H+ + 1-Pyrroline-5-carboxylate  (cytosol_0)
   Genes: unknown gene

4. Proline dehydrogenase, EC 1.5.99.8
   FAD + L-Proline <=> FADH2 + 1-Pyrroline-5-carboxylate  (cytosol_0)
   Genes: FSW8-bin-2.genome.CDS.2094

5. L-Proline:NADP+ 5-oxidoreductase, EC 1.5.1.2
   NADP + L-Proline <=> NADPH + 2 H+ + 1-Pyrroline-5-carboxylate  (cytosol_0)
   Genes: FSW8-bin-2.genome.CDS.1751

6. L-Proline:NAD+ 5-oxidoreductase, EC 1.5.1.2
   NAD + L-Proline <=> NADH + 2 H+ + 1-Pyrroline-5-carboxylate  (cytosol_0)
   Genes: FSW8-bin-2.genome.CDS.1751

7. gamma-glutamyl-gamma aminobutyric acid dehydrogenase, EC 1.2.1.-
   H2O + NADP + gamma-glutamyl-gamma-butyraldehyde => NADPH + 2 H+ + gamma-Glutamyl-GABA  (cytosol_0)
   Genes: FSW8-bin-2.genome.CDS.2133

8. N2-Acetyl-L-ornithine:2-oxoglutarate aminotransferase, EC 2.6.1.11
   2-Oxoglutarate + N-Acetylornithine <=> L-Glutamate + 2-Acetamido-5-oxopentanoate  (cytosol_0)
   Genes: FSW8-bin-2.genome.CDS.1524

9. ATP:L-glutamate 5-phosphotransferase, EC 2.7.2.11
   ATP + L-Glutamate <=> ADP + L-Glutamyl 5-phosphate  (cytosol_0)
   Genes: FSW8-bin-2.genome.CDS.1943

10. ATP:N-acetyl-L-glutamate 5-phosphotransferase, EC 2.7.2.8
   ATP + N-Acetyl-L-glutamate <=> ADP + n-acetylglutamyl-phosphate  (cytosol_0)
   Genes: ((FSW8-bin-2.genome.CDS.1525)) or ((FSW8-bin-2.genome.CDS.1525))

11. N acetyl L glutamate 5 semialdehyde NADP 5 oxidoreductase phosphrylating, EC 1.2.1.38
   NADPH + H+ + n-acetylglutamyl-phosphate => NADP + Phosphate + 2-Acetamido-5-oxopentanoate  (cytosol_0)
   Genes: FSW8-bin-2.genome.CDS.1526

12. carbamoyl-phosphate:N2-acetyl-L-ornithine carbamoyltransferase, EC 2.1.3.9
   Carbamoylphosphate + N-Acetylornithine => Phosphate + H+ + N-Acetyl-L-citrulline  (cytosol_0)
   Genes: FSW8-bin-2.genome.CDS.1546

13. trans 4 Hydroxy L proline acceptor oxidoreductase, EC 1.5.-.-
   FAD + trans-4-Hydroxy-L-proline <=> FADH2 + 3-Hydroxy-L-1-pyrroline-5-carboxylate  (cytosol_0)
   Genes: FSW8-bin-2.genome.CDS.2094

14. Agmatine amidinohydrolase, EC 3.5.3.11
   H2O + Agmatine => Urea + Putrescine  (cytosol_0)
   Genes: FSW8-bin-2.genome.CDS.2371

15. 4-Guanidinobutanoate amidinohydrolase, EC 3.5.3.7
   H2O + 4-Guanidinobutanoate <=> Urea + GABA  (cytosol_0)
   Genes: FSW8-bin-2.genome.CDS.1710 or FSW8-bin-2.genome.CDS.372

16. L Arginine 4 aminobutanoate amidinotransferase, EC 2.1.4.1
   L-Arginine + GABA <=> Ornithine + 4-Guanidinobutanoate  (cytosol_0)
   Genes: FSW8-bin-2.genome.CDS.1547

17. L ornithine carboxy lyase putrescine forming, EC 4.1.1.17
   Ornithine + H+ => CO2 + Putrescine  (cytosol_0)
   Genes: FSW8-bin-2.genome.CDS.1428

18. Carbamoyl-phosphate:L-ornithine carbamoyltransferase, EC 2.1.3.3
   Ornithine + Carbamoylphosphate => Phosphate + H+ + Citrulline  (cytosol_0)
   Genes: FSW8-bin-2.genome.CDS.1416

19. 4-Aminobutyraldehyde:NAD+ oxidoreductase, EC 1.2.1.3
   H2O + NADP + 4-Aminobutanal => NADPH + 2 H+ + GABA  (cytosol_0)
   Genes: FSW8-bin-2.genome.CDS.2083 or FSW8-bin-2.genome.CDS.2015

20. 4-aminobutanal:NAD+ 1-oxidoreductase, EC 1.2.1.-, 1.2.1.19, 1.2.1.3
   H2O + NAD + 4-Aminobutanal => NADH + 2 H+ + GABA  (cytosol_0)
   Genes: ((FSW8-bin-2.genome.CDS.2015 or FSW8-bin-2.genome.CDS.2083)) or ((FSW8-bin-2.genome.CDS.2091)) or ((FSW8-bin-2.genome.CDS.2133))

21. rxn05126, EC 1.2.1.-
   H2O + NAD + gamma-glutamyl-gamma-butyraldehyde => NADH + 2 H+ + gamma-Glutamyl-GABA  (cytosol_0)
   Genes: FSW8-bin-2.genome.CDS.2133

22. L-Glutamate 5-semialdehyde:NAD+ oxidoreductase, EC 1.2.1.88, 1.5.1.12
   H2O + NAD + L-Glutamate5-semialdehyde => NADH + L-Glutamate + 2 H+  (cytosol_0)
   Genes: FSW8-bin-2.genome.CDS.2094